One subsystem of AGORA2 Escherichia coli O104 H4 str 11 03439, a genome-scale metabolic model of Escherichia coli O104 H4 str 11 03439, version 2.01: 33 reactions and 53 genes.

1. Alditol:NADP+ 1-oxidoreductase
   Glycitol + NADP+ <=> Aldose + H+ + NADPH  (cytosol)
   Genes: WP_001058807.1

2. Alditol:NAD+ 1-oxidoreductase
   Glycitol + NAD+ <=> Aldose + H+ + NADH  (cytosol)
   Genes: WP_001058807.1

3. alpha-D-Glucose:NADP+ 1-oxidoreductase
   NADP+ + D-glucitol <=> D-glucose + H+ + NADPH  (cytosol)
   Genes: WP_001058807.1

4. xylose isomerase, EC 5.3.1.5
   D-glucose <=> D-Fructose  (cytosol)
   Genes: (BAE62_RS03880 or WP_001149592.1) or (WP_000789986.1 or BAE62_RS07630)

5. D-Fructose 2-phosphate phosphatase
   beta-D-Fructose 2-phosphate + H2O <=> D-Fructose + H+ + phosphate  (cytosol)
   Genes: WP_001299673.1

6. Hexokinase (D-Fructose:ATP), EC 2.7.1.1, 2.7.1.4
   ATP + D-Fructose => ADP + D-Fructose 6-phosphate + H+  (cytosol)

7. ADP:D-fructose-6-phosphate 1-phosphotransferase
   ADP + D-Fructose 6-phosphate <=> AMP + D-Fructose 1,6-bisphosphate + H+  (cytosol)
   Genes: BAE62_RS09305 or WP_001300603.1 or WP_000160872.1 or BAE62_RS05200 or WP_000350265.1

8. mannitol-1-phosphate 5-dehydrogenase, EC 1.1.1.17
   D-Mannitol 1-phosphate + NAD+ <=> D-Fructose 6-phosphate + H+ + NADH  (cytosol)
   Genes: (WP_071524575.1 or WP_071525581.1 or WP_000645424.1 or WP_071589002.1 or BAE62_RS04075) or (WP_071525581.1 or WP_000645424.1 or WP_071589002.1 or BAE62_RS04075 or WP_071524575.1)

9. Mannose-6-Phosphate Isomerase, EC 5.3.1.8
   D-Mannose 6-phosphate <=> D-Fructose 6-phosphate  (cytosol)
   Genes: WP_001170701.1 or BAE62_RS16675 or BAE62_RS22635

10. sorbitol-6-phosphate dehydrogenase, EC 1.1.1.140
   NAD+ + D-Sorbitol 6-phosphate <=> D-Fructose 6-phosphate + H+ + NADH  (cytosol)
   Genes: BAE62_RS25920 or BAE62_RS25920

11. Ketohexokinase, EC 2.7.1.3
   ATP + D-Fructose => ADP + D-Fructose 1-phosphate + H+  (cytosol)
   Genes: BAE62_RS07355

12. D-Fructose 1-Phosphate D-Glyceraldehyde-3-Phosphate-Lyase, EC 4.1.2.13
   D-Fructose 1-phosphate <=> Dihydroxyacetone phosphate + D-Glyceraldehyde  (cytosol)
   Genes: BAE62_RS27150

13. L-fuculose 1-phosphate aldolase, EC 4.1.2.17
   L-Fuculose 1-phosphate <=> Dihydroxyacetone phosphate + (S)-lactaldehyde  (cytosol)
   Genes: BAE62_RS26455 or BAE62_RS01500

14. Rhamnulose-1-phosphate aldolase, EC 4.1.2.19
   L-Rhamnulose 1-phosphate <=> Dihydroxyacetone phosphate + (S)-lactaldehyde  (cytosol)
   Genes: WP_001179764.1 or BAE62_RS06000

15. Triokinase, EC 2.7.1.28
   ATP + D-Glyceraldehyde => ADP + Glyceraldehyde 3-phosphate + H+  (cytosol)
   Genes: WP_000706355.1 or WP_001299416.1 or BAE62_RS12665

16. alpha-D-mannosyl-3-phosphoglycerate phosphohydrolase
   2-(alpha-D-Mannosyl)-3-phosphoglycerate + H2O <=> H+ + 2(alpha-D-Mannosyl)-D-glycerate + phosphate  (cytosol)
   Genes: WP_000213425.1

17. ATP:erythritol 4-phosphotransferase
   ATP + Erythritol <=> ADP + D-Erythritol 4-phosphate  (cytosol)
   Genes: WP_000136788.1 or BAE62_RS06125

18. Fructose-2, 6-Bisphosphate 2-Phosphatase, EC 3.1.3.46
   beta-D-fructofuranose 2,6-bisphosphate(4-) + H2O => D-Fructose 6-phosphate + phosphate  (cytosol)
   Genes: BAE62_RS12505

19. L-fucose isomerase, EC 5.3.1.25
   L-fucose <=> L-fuculose  (cytosol)
   Genes: WP_000724173.1 or BAE62_RS26465

20. L-fuculokinase, EC 2.7.1.51
   ATP + L-fuculose => ADP + L-Fuculose 1-phosphate + H+  (cytosol)
   Genes: BAE62_RS26470 or WP_000808376.1

21. Fucokinase, EC 2.7.1.52
   ATP + L-fucose => ADP + L-Fucose 1-phosphate + H+  (cytosol)
   Genes: BAE62_RS23240 or WP_000091263.1

22. Hexokinase (D-Mannose:ATP), EC 2.7.1.1, 2.7.1.7
   ATP + D-Mannose => ADP + H+ + D-Mannose 6-phosphate  (cytosol)

23. Phosphomannomutase, EC 5.4.2.8
   D-Mannose 1-phosphate <=> D-Mannose 6-phosphate  (cytosol)
   Genes: BAE62_RS22280

24. Mannose-1-Phosphate Guanylyltransferase (GDP), EC 2.7.7.22
   GDP + H+ + D-Mannose 1-phosphate => GDP-alpha-D-mannose(2-) + phosphate  (cytosol)
   Genes: BAE62_RS22635 or BAE62_RS22635

25. GDP-D-Mannose Dehydratase, EC 4.2.1.47
   GDP-alpha-D-mannose(2-) => GDP-4-dehydro-6-deoxy-alpha-D-mannose(2-) + H2O  (cytosol)
   Genes: WP_000048190.1 or BAE62_RS22655

26. GDP-L-Fucose Synthase, EC 1.1.1.271
   GDP-4-dehydro-6-deoxy-alpha-D-mannose(2-) + H+ + NADPH => GDP-L-fucose(2-) + NADP+  (cytosol)
   Genes: BAE62_RS22650

27. Alpha-galactosidase (EC 3.2.1.22)
   H2O + mannotriose (beta-1,4) <=> D-Galactose + Melibiose  (cytosol)
   Genes: BAE62_RS08110

28. mannitol 1 phosphatase
   H2O + D-Mannitol 1-phosphate => D-Mannitol + phosphate  (cytosol)
   Genes: BAE62_RS19455

29. L-rhamnose isomerase, EC 5.3.1.14
   L-Rhamnose <=> L-Rhamnulose  (cytosol)
   Genes: (BAE62_RS06005 or WP_001325794.1) or (BAE62_RS06005 or WP_001325794.1)

30. rhamnulokinase, EC 2.7.1.5
   ATP + L-Rhamnulose => ADP + H+ + L-Rhamnulose 1-phosphate  (cytosol)
   Genes: WP_000144117.1 or BAE62_RS06010

31. salicylaldehyde:NAD+ oxidoreductase
   H2O + NAD+ + Salicylaldehyde <=> 2 H+ + NADH + Salicylic acid, o-Hydroxybenzoic acid  (cytosol)
   Genes: WP_001289162.1 or BAE62_RS03000 or WP_000799956.1

32. L-sorbose 1-phosphate reductase, EC 1.1.1.-
   NADPH + L-Sorbose 1-phosphate <=> NADP+ + D-Sorbitol 6-phosphate  (cytosol)
   Genes: WP_000853221.1

33. Xylitol:NADP+ oxidoreductase, EC 1.1.1.179
   NADP+ + xylitol <=> H+ + NADPH + aldehydo-D-xylose  (cytosol)
   Genes: WP_001058807.1

Genes: BAE62_RS09305, WP_001300603.1, WP_000160872.1, BAE62_RS05200, WP_000350265.1, WP_001058807.1, WP_000213425.1, WP_001299673.1, WP_000136788.1, BAE62_RS06125, BAE62_RS27150, BAE62_RS12505, WP_000724173.1, BAE62_RS26465, BAE62_RS26470, WP_000808376.1, BAE62_RS26455, BAE62_RS01500, BAE62_RS23240, WP_000091263.1, BAE62_RS22650, WP_000048190.1, BAE62_RS22655, BAE62_RS07355, WP_071524575.1, WP_071525581.1, WP_000645424.1, WP_071589002.1, BAE62_RS04075, BAE62_RS22635, WP_001170701.1, BAE62_RS16675, BAE62_RS08110, BAE62_RS19455, BAE62_RS22280, BAE62_RS06005, WP_001325794.1, WP_000144117.1, BAE62_RS06010, WP_001179764.1, BAE62_RS06000, BAE62_RS25920, WP_001289162.1, BAE62_RS03000, WP_000799956.1, WP_000853221.1, WP_000706355.1, WP_001299416.1, BAE62_RS12665, BAE62_RS03880, WP_001149592.1, WP_000789986.1, BAE62_RS07630

Subsystem: Fructose and mannose metabolism